One subsystem of AGORA2 Escherichia coli O104 H4 str GOS1, a genome-scale metabolic model of Escherichia coli O104 H4 str GOS1, version 2.01: 132 reactions and 11 genes.

1. 10-methyl-trans-undec-2-enoyl-ACPNAD+ oxidoreductase (A-specific), EC 1.3.1.9
   10-methyl-trans-undec-2-enoyl-ACP + H+ + NADH -> 10-methyl-undecanoyl-ACP + NAD+  (cytosol)
   Genes: IQ3_RS0115485

2. 10-methyl-undecanoyl-ACPmalonyl-[acyl-carrier-protein] C-acyltransferase (decarboxylating), EC 2.3.1.41
   10-methyl-undecanoyl-ACP + H+ + Malonyl-[acyl-carrier protein] -> 12-methyl-3-oxo-tridecanoyl-ACP + acyl carrier protein + CO2  (cytosol)
   Genes: IQ3_RS0116430 and IQ3_RS0116450

3. 12-methyl-3-oxo-tridecanoyl-ACPNADP+ oxidoreductase, EC 1.1.1.100
   12-methyl-3-oxo-tridecanoyl-ACP + H+ + NADPH <-> 12-methyl-3-hydroxy-tridecanoyl-ACP + NADP+  (cytosol)
   Genes: IQ3_RS0116440

4. Fatty-acyl-ACP synthase (n-C14:0ACP), reversed
   acyl carrier protein + CO2 + H2O + Myristoyl-ACP (n-C14:0ACP) + 2 NADP+ -> Dodecanoyl-ACP (n-C12:0ACP) + 3 H+ + Malonyl-[acyl-carrier protein] + 2 NADPH  (cytosol)

5. 3-oxoacyl-[acyl-carrier-protein] synthase (n-C14:0), EC 2.3.1.41
   Dodecanoyl-ACP (n-C12:0ACP) + H+ + Malonyl-[acyl-carrier protein] -> 3-Oxotetradecanoyl-[acyl-carrier protein] + acyl carrier protein + CO2  (cytosol)
   Genes: (IQ3_RS0116450 and IQ3_RS0116430) or IQ3_RS0107095

6. 3-oxoacyl-[acyl-carrier-protein] reductase (n-C14:0), EC 1.1.1.100
   3-Oxotetradecanoyl-[acyl-carrier protein] + H+ + NADPH <-> (R)-3-Hydroxytetradecanoyl-[acyl-carrier protein] + NADP+  (cytosol)
   Genes: IQ3_RS0116440

7. 3-hydroxyacyl-[acyl-carrier-protein] dehydratase (n-C14:0), EC 4.2.1.59
   (R)-3-Hydroxytetradecanoyl-[acyl-carrier protein] -> H2O + trans-Tetradec-2-enoyl-[acyl-carrier protein]  (cytosol)

8. enoyl-[acyl-carrier-protein] reductase (NADH) (n-C14:0), EC 1.3.1.9
   H+ + NADH + trans-Tetradec-2-enoyl-[acyl-carrier protein] -> Myristoyl-ACP (n-C14:0ACP) + NAD+  (cytosol)
   Genes: IQ3_RS0115485

9. 3-oxoacyl-[acyl-carrier-protein] synthase (n-C16:0), EC 2.3.1.41
   H+ + Malonyl-[acyl-carrier protein] + Myristoyl-ACP (n-C14:0ACP) -> 3-Oxohexadecanoyl-[acyl-carrier protein] + acyl carrier protein + CO2  (cytosol)
   Genes: (IQ3_RS0116430 and IQ3_RS0116450) or IQ3_RS0107095

10. 3-oxoacyl-[acyl-carrier-protein] reductase (n-C16:0), EC 1.1.1.100
   3-Oxohexadecanoyl-[acyl-carrier protein] + H+ + NADPH <-> R-3-hydroxypalmitoyl-[acyl-carrier protein] + NADP+  (cytosol)
   Genes: IQ3_RS0116440

11. 3-hydroxyacyl-[acyl-carrier-protein] dehydratase (n-C16:0), EC 4.2.1.59
   R-3-hydroxypalmitoyl-[acyl-carrier protein] -> H2O + trans-Hexadec-2-enoyl-[acyl-carrier protein]  (cytosol)

12. enoyl-[acyl-carrier-protein] reductase (NADH) (n-C16:0), EC 1.3.1.9
   H+ + NADH + trans-Hexadec-2-enoyl-[acyl-carrier protein] -> NAD+ + Palmitoyl-ACP (n-C16:0ACP)  (cytosol)
   Genes: IQ3_RS0115485

13. 3-oxoacyl-[acyl-carrier-protein] synthase (n-C18:0), EC 2.3.1.41
   H+ + Malonyl-[acyl-carrier protein] + Palmitoyl-ACP (n-C16:0ACP) -> 3-Oxooctadecanoyl-[acyl-carrier protein] + acyl carrier protein + CO2  (cytosol)
   Genes: IQ3_RS0116430 and IQ3_RS0116450

14. 3-oxoacyl-[acyl-carrier-protein] reductase (n-C18:0), EC 1.1.1.100
   3-Oxooctadecanoyl-[acyl-carrier protein] + H+ + NADPH <-> (R)-3-Hydroxyoctadecanoyl-[acyl-carrier protein] + NADP+  (cytosol)
   Genes: IQ3_RS0116440

15. 3-hydroxyacyl-[acyl-carrier-protein] dehydratase (n-C18:0), EC 4.2.1.59
   (R)-3-Hydroxyoctadecanoyl-[acyl-carrier protein] -> H2O + trans-octadec-2-enoyl-[acyl-carrier protein]  (cytosol)

16. enoyl-[acyl-carrier-protein] reductase (NADH) (n-C18:0), EC 1.3.1.9
   H+ + NADH + trans-octadec-2-enoyl-[acyl-carrier protein] -> NAD+ + Octadecanoyl-ACP (n-C18:0ACP)  (cytosol)
   Genes: IQ3_RS0115485

17. 3-oxoacyl-[acyl-carrier-protein] synthase (n-C10:0), EC 2.3.1.41
   H+ + Malonyl-[acyl-carrier protein] + Octanoyl-ACP (n-C8:0ACP) -> 3-Oxodecanoyl-[acyl-carrier protein] + acyl carrier protein + CO2  (cytosol)
   Genes: (IQ3_RS0116450 and IQ3_RS0116430) or IQ3_RS0107095

18. 3-oxoacyl-[acyl-carrier-protein] reductase (n-C10:0), EC 1.1.1.100
   3-Oxodecanoyl-[acyl-carrier protein] + H+ + NADPH <-> (R)-3-Hydroxydecanoyl-[acyl-carrier protein] + NADP+  (cytosol)
   Genes: IQ3_RS0116440

19. 3-hydroxyacyl-[acyl-carrier-protein] dehydratase (n-C10:0), EC 4.2.1.59
   (R)-3-Hydroxydecanoyl-[acyl-carrier protein] -> H2O + trans-Dec-2-enoyl-[acyl-carrier protein]  (cytosol)

20. enoyl-[acyl-carrier-protein] reductase (NADH) (n-C10:0), EC 1.3.1.9
   H+ + NADH + trans-Dec-2-enoyl-[acyl-carrier protein] -> Decanoyl-ACP (n-C10:0ACP) + NAD+  (cytosol)
   Genes: IQ3_RS0115485

21. 3-oxoacyl-[acyl-carrier-protein] synthase (n-C12:0), EC 2.3.1.41
   Decanoyl-ACP (n-C10:0ACP) + H+ + Malonyl-[acyl-carrier protein] -> 3-Oxododecanoyl-[acyl-carrier protein] + acyl carrier protein + CO2  (cytosol)
   Genes: (IQ3_RS0116450 and IQ3_RS0116430) or IQ3_RS0107095

22. 3-oxoacyl-[acyl-carrier-protein] reductase (n-C12:0), EC 1.1.1.100
   3-Oxododecanoyl-[acyl-carrier protein] + H+ + NADPH <-> (R)-3-Hydroxydodecanoyl-[acyl-carrier protein] + NADP+  (cytosol)
   Genes: IQ3_RS0116440

23. 3-hydroxyacyl-[acyl-carrier-protein] dehydratase (n-C12:0), EC 4.2.1.59
   (R)-3-Hydroxydodecanoyl-[acyl-carrier protein] -> H2O + trans-Dodec-2-enoyl-[acyl-carrier protein]  (cytosol)

24. enoyl-[acyl-carrier-protein] reductase (NADH) (n-C12:0), EC 1.3.1.9
   H+ + NADH + trans-Dodec-2-enoyl-[acyl-carrier protein] -> Dodecanoyl-ACP (n-C12:0ACP) + NAD+  (cytosol)
   Genes: IQ3_RS0115485

25. 10-methyl-dodecanoyl-ACPmalonyl-[acyl-carrier-protein] C-acyltransferase (decarboxylating), EC 2.3.1.41
   10-methyl-dodecanoyl-ACP + H+ + Malonyl-[acyl-carrier protein] -> 12-methyl-3-oxo-tetra-decanoyl-ACP + acyl carrier protein + CO2  (cytosol)
   Genes: IQ3_RS0116450 and IQ3_RS0116430

26. 12-methyl-3-oxo-tetra-decanoyl-ACPNADP+ oxidoreductase, EC 1.1.1.100
   12-methyl-3-oxo-tetra-decanoyl-ACP + H+ + NADPH <-> 12-methyl-3-hydroxy-tetra-decanoyl-ACP + NADP+  (cytosol)
   Genes: IQ3_RS0116440

27. 12-methyl-3-hydroxy-tetra-decanoyl-ACP hydro-lyase, EC 4.2.1.59
   12-methyl-3-hydroxy-tetra-decanoyl-ACP -> 12-methyl-trans-tetra-dec-2-enoyl-ACP + H2O  (cytosol)

28. 12-methyl-trans-tetra-dec-2-enoyl-ACPNAD+ oxidoreductase (A-specific), EC 1.3.1.9
   12-methyl-trans-tetra-dec-2-enoyl-ACP + H+ + NADH -> 12-methyl-tetra-decanoyl-ACP + NAD+  (cytosol)
   Genes: IQ3_RS0115485

29. 12-methyl-tetra-decanoyl-ACPmalonyl-[acyl-carrier-protein] C-acyltransferase (decarboxylating), EC 2.3.1.41
   12-methyl-tetra-decanoyl-ACP + H+ + Malonyl-[acyl-carrier protein] -> 14-methyl-3-oxo-hexa-decanoyl-ACP + acyl carrier protein + CO2  (cytosol)
   Genes: IQ3_RS0116450 and IQ3_RS0116430

30. 14-methyl-3-oxo-hexa-decanoyl-ACPNADP+ oxidoreductase, EC 1.1.1.100
   14-methyl-3-oxo-hexa-decanoyl-ACP + H+ + NADPH <-> 14-methyl-3-hydroxy-hexa-decanoyl-ACP + NADP+  (cytosol)
   Genes: IQ3_RS0116440

31. 14-methyl-3-hydroxy-hexa-decanoyl-ACP hydro-lyase, EC 4.2.1.59
   14-methyl-3-hydroxy-hexa-decanoyl-ACP -> 14-methyl-trans-hexa-dec-2-enoyl-ACP + H2O  (cytosol)

32. 14-methyl-trans-hexa-dec-2-enoyl-ACPNAD+ oxidoreductase (A-specific), EC 1.3.1.9
   14-methyl-trans-hexa-dec-2-enoyl-ACP + H+ + NADH -> 14-methyl-hexa-decanoyl-ACP + NAD+  (cytosol)
   Genes: IQ3_RS0115485

33. 11-methyl-dodecanoyl-ACPmalonyl-[acyl-carrier-protein] C-acyltransferase (decarboxylating), EC 2.3.1.41
   11-methyl-dodecanoyl-ACP + H+ + Malonyl-[acyl-carrier protein] -> 13-methyl-3-oxo-tetra-decanoyl-ACP + acyl carrier protein + CO2  (cytosol)
   Genes: IQ3_RS0116450 and IQ3_RS0116430

34. 13-methyl-3-oxo-tetra-decanoyl-ACPNADP+ oxidoreductase, EC 1.1.1.100
   13-methyl-3-oxo-tetra-decanoyl-ACP + H+ + NADPH <-> 13-methyl-3-hydroxy-tetra-decanoyl-ACP + NADP+  (cytosol)
   Genes: IQ3_RS0116440

35. 13-methyl-3-hydroxy-tetra-decanoyl-ACP hydro-lyase, EC 4.2.1.59
   13-methyl-3-hydroxy-tetra-decanoyl-ACP -> 13-methyl-trans-tetra-dec-2-enoyl-ACP + H2O  (cytosol)

36. 13-methyl-trans-tetra-dec-2-enoyl-ACPNAD+ oxidoreductase (A-specific), EC 1.3.1.9
   13-methyl-trans-tetra-dec-2-enoyl-ACP + H+ + NADH -> 13-methyl-tetra-decanoyl-ACP + NAD+  (cytosol)
   Genes: IQ3_RS0115485

37. 13-methyl-tetra-decanoyl-ACPmalonyl-[acyl-carrier-protein] C-acyltransferase (decarboxylating), EC 2.3.1.41
   13-methyl-tetra-decanoyl-ACP + H+ + Malonyl-[acyl-carrier protein] -> 15-methyl-3-oxo-hexa-decanoyl-ACP + acyl carrier protein + CO2  (cytosol)
   Genes: IQ3_RS0116430 and IQ3_RS0116450

38. 15-methyl-3-oxo-hexa-decanoyl-ACPNADP+ oxidoreductase, EC 1.1.1.100
   15-methyl-3-oxo-hexa-decanoyl-ACP + H+ + NADPH <-> 15-methyl-3-hydroxy-hexa-decanoyl-ACP + NADP+  (cytosol)
   Genes: IQ3_RS0116440

39. 15-methyl-3-hydroxy-hexa-decanoyl-ACP hydro-lyase, EC 4.2.1.59
   15-methyl-3-hydroxy-hexa-decanoyl-ACP -> 15-methyl-trans-hexa-dec-2-enoyl-ACP + H2O  (cytosol)

40. 15-methyl-trans-hexa-dec-2-enoyl-ACPNAD+ oxidoreductase (A-specific), EC 1.3.1.9
   15-methyl-trans-hexa-dec-2-enoyl-ACP + H+ + NADH -> 15-methyl-hexa-decanoyl-ACP + NAD+  (cytosol)
   Genes: IQ3_RS0115485

41. 12-methyl-tridecanoyl-ACPmalonyl-[acyl-carrier-protein] C-acyltransferase (decarboxylating), EC 2.3.1.41
   12-methyl-tridecanoyl-ACP + H+ + Malonyl-[acyl-carrier protein] -> 14-methyl-3-oxo-pentadecanoyl-ACP + acyl carrier protein + CO2  (cytosol)
   Genes: IQ3_RS0116450 and IQ3_RS0116430

42. 14-methyl-3-oxo-pentadecanoyl-ACPNADP+ oxidoreductase, EC 1.1.1.100
   14-methyl-3-oxo-pentadecanoyl-ACP + H+ + NADPH <-> 14-methyl-3-hydroxy-pentadecanoyl-ACP + NADP+  (cytosol)
   Genes: IQ3_RS0116440

43. 2-methylpropionyl-ACPmalonyl-[acyl-carrier-protein] C-acyltransferase (decarboxylating), EC 2.3.1.41
   2-methylpropionyl-ACP,isobutyryl-ACP + H+ + Malonyl-[acyl-carrier protein] -> 4-methyl-3-oxo-pentanoyl-ACP + acyl carrier protein + CO2  (cytosol)
   Genes: IQ3_RS0116430 and IQ3_RS0116450

44. 4-methyl-3-oxo-pentanoyl-ACPNADP+ oxidoreductase, EC 1.1.1.100
   4-methyl-3-oxo-pentanoyl-ACP + H+ + NADPH <-> 4-methyl-3-hydroxy-pentanoyl-ACP + NADP+  (cytosol)
   Genes: IQ3_RS0116440

45. 3-methylbutanoyl-ACPmalonyl-[acyl-carrier-protein] C-acyltransferase (decarboxylating), EC 2.3.1.41
   3-methylbutanoyl-ACP,isovaleryl-ACP + H+ + Malonyl-[acyl-carrier protein] -> 5-methyl-3-oxo-hexanoyl-ACP + acyl carrier protein + CO2  (cytosol)
   Genes: IQ3_RS0116450 and IQ3_RS0116430

46. 5-methyl-3-oxo-hexanoyl-ACPNADP+ oxidoreductase, EC 1.1.1.100
   5-methyl-3-oxo-hexanoyl-ACP + H+ + NADPH <-> 5-methyl-3-hydroxy-hexanoyl-ACP + NADP+  (cytosol)
   Genes: IQ3_RS0116440

47. 5-methyl-3-hydroxy-hexanoyl-ACP hydro-lyase, EC 4.2.1.59
   5-methyl-3-hydroxy-hexanoyl-ACP -> 5-methyl-trans-hex-2-enoyl-ACP + H2O  (cytosol)

48. 5-methyl-trans-hex-2-enoyl-ACPNAD+ oxidoreductase (A-specific), EC 1.3.1.9
   5-methyl-trans-hex-2-enoyl-ACP + H+ + NADH -> 5-methyl-hexanoyl-ACP + NAD+  (cytosol)
   Genes: IQ3_RS0115485

49. 5-methyl-hexanoyl-ACPmalonyl-[acyl-carrier-protein] C-acyltransferase (decarboxylating), EC 2.3.1.41
   5-methyl-hexanoyl-ACP + H+ + Malonyl-[acyl-carrier protein] -> 7-methyl-3-oxo-octanoyl-ACP + acyl carrier protein + CO2  (cytosol)
   Genes: IQ3_RS0116450 and IQ3_RS0116430

50. 7-methyl-3-oxo-octanoyl-ACPNADP+ oxidoreductase, EC 1.1.1.100
   7-methyl-3-oxo-octanoyl-ACP + H+ + NADPH <-> 7-methyl-3-hydroxy-octanoyl-ACP + NADP+  (cytosol)
   Genes: IQ3_RS0116440

51. 7-methyl-3-hydroxy-octanoyl-ACP hydro-lyase, EC 4.2.1.59
   7-methyl-3-hydroxy-octanoyl-ACP -> 7-methyl-trans-oct-2-enoyl-ACP + H2O  (cytosol)

52. 7-methyl-trans-oct-2-enoyl-ACPNAD+ oxidoreductase (A-specific), EC 1.3.1.9
   7-methyl-trans-oct-2-enoyl-ACP + H+ + NADH -> 7-methyl-octanoyl-ACP + NAD+  (cytosol)
   Genes: IQ3_RS0115485

53. 7-methyl-octanoyl-ACPmalonyl-[acyl-carrier-protein] C-acyltransferase (decarboxylating), EC 2.3.1.41
   7-methyl-octanoyl-ACP + H+ + Malonyl-[acyl-carrier protein] -> 9-methyl-3-oxo-decanoyl-ACP + acyl carrier protein + CO2  (cytosol)
   Genes: IQ3_RS0116450 and IQ3_RS0116430

54. 9-methyl-3-oxo-decanoyl-ACPNADP+ oxidoreductase, EC 1.1.1.100
   9-methyl-3-oxo-decanoyl-ACP + H+ + NADPH <-> 9-methyl-3-hydroxy-decanoyl-ACP + NADP+  (cytosol)
   Genes: IQ3_RS0116440

55. 9-methyl-3-hydroxy-decanoyl-ACP hydro-lyase, EC 4.2.1.59
   9-methyl-3-hydroxy-decanoyl-ACP -> 9-methyl-trans-dec-2-enoyl-ACP + H2O  (cytosol)

56. 9-methyl-trans-dec-2-enoyl-ACPNAD+ oxidoreductase (A-specific), EC 1.3.1.9
   9-methyl-trans-dec-2-enoyl-ACP + H+ + NADH -> 9-methyl-decanoyl-ACP + NAD+  (cytosol)
   Genes: IQ3_RS0115485

57. 9-methyl-decanoyl-ACPmalonyl-[acyl-carrier-protein] C-acyltransferase (decarboxylating), EC 2.3.1.41
   9-methyl-decanoyl-ACP + H+ + Malonyl-[acyl-carrier protein] -> 11-methyl-3-oxo-dodecanoyl-ACP + acyl carrier protein + CO2  (cytosol)
   Genes: IQ3_RS0116430 and IQ3_RS0116450

58. 11-methyl-3-oxo-dodecanoyl-ACPNADP+ oxidoreductase, EC 1.1.1.100
   11-methyl-3-oxo-dodecanoyl-ACP + H+ + NADPH <-> 11-methyl-3-hydroxy-dodecanoyl-ACP + NADP+  (cytosol)
   Genes: IQ3_RS0116440

59. 11-methyl-3-hydroxy-dodecanoyl-ACP hydro-lyase, EC 4.2.1.59
   11-methyl-3-hydroxy-dodecanoyl-ACP -> 11-methyl-trans-dodec-2-enoyl-ACP + H2O  (cytosol)

60. 11-methyl-trans-dodec-2-enoyl-ACPNAD+ oxidoreductase (A-specific), EC 1.3.1.9
   11-methyl-trans-dodec-2-enoyl-ACP + H+ + NADH -> 11-methyl-dodecanoyl-ACP + NAD+  (cytosol)
   Genes: IQ3_RS0115485

61. 4-methyl-3-oxo-hexanoyl-ACPmalonyl-[acyl-carrier-protein] C-acyltransferase (decarboxylating), EC 2.3.1.41
   2-methylbutanoyl-ACP,2-methylbutyryl-ACP + H+ + Malonyl-[acyl-carrier protein] -> 4-methyl-3-oxo-hexanoyl-ACP + acyl carrier protein + CO2  (cytosol)
   Genes: IQ3_RS0116430 and IQ3_RS0116450

62. 4-methyl-3-oxo-hexanoyl-ACPNADP+ oxidoreductase, EC 1.1.1.100
   4-methyl-3-oxo-hexanoyl-ACP + H+ + NADPH <-> 4-methyl-3-hydroxy-hexanoyl-ACP + NADP+  (cytosol)
   Genes: IQ3_RS0116440

63. 4-methyl-3-hydroxy-hexanoyl-ACP hydro-lyase, EC 4.2.1.59
   4-methyl-3-hydroxy-hexanoyl-ACP -> 4-methyl-trans-hex-2-enoyl-ACP + H2O  (cytosol)

64. 4-methyl-trans-hex-2-enoyl-ACPNAD+ oxidoreductase (A-specific), EC 1.3.1.9
   4-methyl-trans-hex-2-enoyl-ACP + H+ + NADH -> 4-methyl-hexanoyl-ACP + NAD+  (cytosol)
   Genes: IQ3_RS0115485

65. 4-methyl-hexanoyl-ACPmalonyl-[acyl-carrier-protein] C-acyltransferase (decarboxylating), EC 2.3.1.41
   4-methyl-hexanoyl-ACP + H+ + Malonyl-[acyl-carrier protein] -> 6-methyl-3-oxo-octanoyl-ACP + acyl carrier protein + CO2  (cytosol)
   Genes: IQ3_RS0116450 and IQ3_RS0116430

66. 6-methyl-3-oxo-octanoyl-ACPNADP+ oxidoreductase, EC 1.1.1.100
   6-methyl-3-oxo-octanoyl-ACP + H+ + NADPH <-> 6-methyl-3-hydroxy-octanoyl-ACP + NADP+  (cytosol)
   Genes: IQ3_RS0116440

67. 6-methyl-3-hydroxy-octanoyl-ACP hydro-lyase, EC 4.2.1.59
   6-methyl-3-hydroxy-octanoyl-ACP -> 6-methyl-trans-oct-2-enoyl-ACP + H2O  (cytosol)

68. 6-methyl-trans-oct-2-enoyl-ACPNAD+ oxidoreductase (A-specific), EC 1.3.1.9
   6-methyl-trans-oct-2-enoyl-ACP + H+ + NADH -> 6-methyl-octanoyl-ACP + NAD+  (cytosol)
   Genes: IQ3_RS0115485

69. 6-methyl-octanoyl-ACPmalonyl-[acyl-carrier-protein] C-acyltransferase (decarboxylating), EC 2.3.1.41
   6-methyl-octanoyl-ACP + H+ + Malonyl-[acyl-carrier protein] -> 8-methyl-3-oxo-decanoyl-ACP + acyl carrier protein + CO2  (cytosol)
   Genes: IQ3_RS0116430 and IQ3_RS0116450

70. 8-methyl-3-oxo-decanoyl-ACPNADP+ oxidoreductase, EC 1.1.1.100
   8-methyl-3-oxo-decanoyl-ACP + H+ + NADPH <-> 8-methyl-3-hydroxy-decanoyl-ACP + NADP+  (cytosol)
   Genes: IQ3_RS0116440

71. 8-methyl-3-hydroxy-decanoyl-ACP hydro-lyase, EC 4.2.1.59
   8-methyl-3-hydroxy-decanoyl-ACP -> 8-methyl-trans-dec-2-enoyl-ACP + H2O  (cytosol)

72. 8-methyl-trans-dec-2-enoyl-ACPNAD+ oxidoreductase (A-specific), EC 1.3.1.9
   8-methyl-trans-dec-2-enoyl-ACP + H+ + NADH -> 8-methyl-decanoyl-ACP + NAD+  (cytosol)
   Genes: IQ3_RS0115485

73. 8-methyl-decanoyl-ACPmalonyl-[acyl-carrier-protein] C-acyltransferase (decarboxylating), EC 2.3.1.41
   8-methyl-decanoyl-ACP + H+ + Malonyl-[acyl-carrier protein] -> 10-methyl-3-oxo-dodecanoyl-ACP + acyl carrier protein + CO2  (cytosol)
   Genes: IQ3_RS0116450 and IQ3_RS0116430

74. 10-methyl-3-oxo-dodecanoyl-ACPNADP+ oxidoreductase, EC 1.1.1.100
   10-methyl-3-oxo-dodecanoyl-ACP + H+ + NADPH <-> 10-methyl-3-hydroxy-dodecanoyl-ACP + NADP+  (cytosol)
   Genes: IQ3_RS0116440

75. 10-methyl-3-hydroxy-dodecanoyl-ACP hydro-lyase, EC 4.2.1.59
   10-methyl-3-hydroxy-dodecanoyl-ACP -> 10-methyl-trans-dodec-2-enoyl-ACP + H2O  (cytosol)

76. 10-methyl-trans-dodec-2-enoyl-ACPNAD+ oxidoreductase (A-specific), EC 1.3.1.9
   10-methyl-trans-dodec-2-enoyl-ACP + H+ + NADH -> 10-methyl-dodecanoyl-ACP + NAD+  (cytosol)
   Genes: IQ3_RS0115485

77. 4-methyl-pentanoyl-ACPmalonyl-[acyl-carrier-protein] C-acyltransferase (decarboxylating), EC 2.3.1.41
   4-methyl-pentanoyl-ACP + H+ + Malonyl-[acyl-carrier protein] -> 6-methyl-3-oxo-heptanoyl-ACP + acyl carrier protein + CO2  (cytosol)
   Genes: IQ3_RS0116450 and IQ3_RS0116430

78. 6-methyl-3-oxo-heptanoyl-ACPNADP+ oxidoreductase, EC 1.1.1.100
   6-methyl-3-oxo-heptanoyl-ACP + H+ + NADPH <-> 6-methyl-3-hydroxy-heptanoyl-ACP + NADP+  (cytosol)
   Genes: IQ3_RS0116440

79. 3-oxoacyl-[acyl-carrier-protein] synthase (n-C6:0), EC 2.3.1.41
   Butyryl-ACP (n-C4:0ACP) + H+ + Malonyl-[acyl-carrier protein] -> 3-Oxohexanoyl-[acyl-carrier protein] + acyl carrier protein + CO2  (cytosol)
   Genes: (IQ3_RS0116430 and IQ3_RS0116450) or IQ3_RS0107095

80. 3-oxoacyl-[acyl-carrier-protein] reductase (n-C6:0), EC 1.1.1.100
   3-Oxohexanoyl-[acyl-carrier protein] + H+ + NADPH <-> (R)-3-Hydroxyhexanoyl-[acyl-carrier protein] + NADP+  (cytosol)
   Genes: IQ3_RS0116440

81. 3-hydroxyacyl-[acyl-carrier-protein] dehydratase (n-C6:0), EC 4.2.1.59
   (R)-3-Hydroxyhexanoyl-[acyl-carrier protein] -> H2O + trans-Hex-2-enoyl-[acyl-carrier protein]  (cytosol)

82. enoyl-[acyl-carrier-protein] reductase (NADH) (n-C6:0), EC 1.3.1.9
   H+ + NADH + trans-Hex-2-enoyl-[acyl-carrier protein] -> Hexanoyl-ACP (n-C6:0ACP) + NAD+  (cytosol)
   Genes: IQ3_RS0115485

83. 3-oxoacyl-[acyl-carrier-protein] synthase (n-C8:0), EC 2.3.1.41
   H+ + Hexanoyl-ACP (n-C6:0ACP) + Malonyl-[acyl-carrier protein] -> 3-Oxooctanoyl-[acyl-carrier protein] + acyl carrier protein + CO2  (cytosol)
   Genes: (IQ3_RS0116430 and IQ3_RS0116450) or IQ3_RS0107095

84. 3-oxoacyl-[acyl-carrier-protein] reductase (n-C8:0), EC 1.1.1.100
   3-Oxooctanoyl-[acyl-carrier protein] + H+ + NADPH <-> (R)-3-Hydroxyoctanoyl-[acyl-carrier protein] + NADP+  (cytosol)
   Genes: IQ3_RS0116440

85. 3-hydroxyacyl-[acyl-carrier-protein] dehydratase (n-C8:0), EC 4.2.1.59
   (R)-3-Hydroxyoctanoyl-[acyl-carrier protein] -> H2O + trans-Oct-2-enoyl-[acyl-carrier protein]  (cytosol)

86. enoyl-[acyl-carrier-protein] reductase (NADH) (n-C8:0), EC 1.3.1.9
   H+ + NADH + trans-Oct-2-enoyl-[acyl-carrier protein] -> NAD+ + Octanoyl-ACP (n-C8:0ACP)  (cytosol)
   Genes: IQ3_RS0115485

87. 6-methyl-heptanoyl-ACPmalonyl-[acyl-carrier-protein] C-acyltransferase (decarboxylating), EC 2.3.1.41
   6-methyl-heptanoyl-ACP + H+ + Malonyl-[acyl-carrier protein] -> 8-methyl-3-oxo-nonanoyl-ACP + acyl carrier protein + CO2  (cytosol)
   Genes: IQ3_RS0116430 and IQ3_RS0116450

88. 8-methyl-3-oxo-nonanoyl-ACPNADP+ oxidoreductase, EC 1.1.1.100
   8-methyl-3-oxo-nonanoyl-ACP + H+ + NADPH <-> 8-methyl-3-hydroxy-nonanoyl-ACP + NADP+  (cytosol)
   Genes: IQ3_RS0116440

89. 8-methyl-nonanoyl-ACPmalonyl-[acyl-carrier-protein] C-acyltransferase (decarboxylating), EC 2.3.1.41
   8-methyl-nonanoyl-ACP + H+ + Malonyl-[acyl-carrier protein] -> 10-methyl-3-oxo-undecanoyl-ACP + acyl carrier protein + CO2  (cytosol)
   Genes: IQ3_RS0116450 and IQ3_RS0116430

90. 10-methyl-3-oxo-undecanoyl-ACPNADP+ oxidoreductase, EC 1.1.1.100
   10-methyl-3-oxo-undecanoyl-ACP + H+ + NADPH <-> 10-methyl-3-hydroxy-undecanoyl-ACP + NADP+  (cytosol)
   Genes: IQ3_RS0116440

91. beta-ketoacyl-ACP synthase, EC 2.3.1.41
   Acetyl-ACP + H+ + Malonyl-[acyl-carrier protein] -> acyl carrier protein + Acetoacetyl-ACP + CO2  (cytosol)
   Genes: (IQ3_RS0116430 and IQ3_RS0116450) or IQ3_RS0107095

92. 3-oxoacyl-[acyl-carrier-protein] reductase (n-C4:0), EC 1.1.1.100
   Acetoacetyl-ACP + H+ + NADPH <-> (3R)-3-Hydroxyacyl-[acyl-carrier protein] + NADP+  (cytosol)
   Genes: IQ3_RS0116440

93. 3-hydroxyacyl-[acyl-carrier-protein] dehydratase (n-C4:0), EC 4.2.1.59
   (3R)-3-Hydroxyacyl-[acyl-carrier protein] -> But-2-enoyl-[acyl-carrier protein] + H2O  (cytosol)

94. enoyl-[acyl-carrier-protein] reductase (NADH) (n-C4:0), EC 1.3.1.9
   But-2-enoyl-[acyl-carrier protein] + H+ + NADH -> Butyryl-ACP (n-C4:0ACP) + NAD+  (cytosol)
   Genes: IQ3_RS0115485

95. 12-methyl-trans-tridec-2-enoyl-ACPNAD+ oxidoreductase (A-specific), EC 1.3.1.9
   12-methyl-trans-tridec-2-enoyl-ACP + H+ + NADH -> 12-methyl-tridecanoyl-ACP + NAD+  (cytosol)
   Genes: IQ3_RS0115485

96. 14-methyl-trans-pentadec-2-enoyl-ACPNAD+ oxidoreductase (A-specific), EC 1.3.1.9
   14-methyl-trans-pentadec-2-enoyl-ACP + H+ + NADH -> 14-methyl-pentadecanoyl-ACP + NAD+  (cytosol)
   Genes: IQ3_RS0115485

97. 4-methyl-trans-pent-2-enoyl-ACPNAD+ oxidoreductase (A-specific), EC 1.3.1.9
   4-methyl-trans-pent-2-enoyl-ACP + H+ + NADH -> 4-methyl-pentanoyl-ACP + NAD+  (cytosol)
   Genes: IQ3_RS0115485

98. 6-methyl-trans-hept-2-enoyl-ACPNAD+ oxidoreductase (A-specific), EC 1.3.1.9
   6-methyl-trans-hept-2-enoyl-ACP + H+ + NADH -> 6-methyl-heptanoyl-ACP + NAD+  (cytosol)
   Genes: IQ3_RS0115485

99. 8-methyl-trans-non-2-enoyl-ACPNAD+ oxidoreductase (A-specific), EC 1.3.1.9
   8-methyl-trans-non-2-enoyl-ACP + H+ + NADH -> 8-methyl-nonanoyl-ACP + NAD+  (cytosol)
   Genes: IQ3_RS0115485

100. 3-hydroxyacyl-CoA dehydratase (3-hydroxyisobutyryl-CoA), EC 4.2.1.17
   2-Methylprop-2-enoyl-CoA + H2O -> (S)-3-Hydroxyisobutyryl-CoA  (cytosol)
   Genes: IQ3_RS0100405 or IQ3_RS0101005

101. 2-Methylprop-2-enoyl-CoA (2-Methylbut-2-enoyl-CoA), EC 4.2.1.17
   2-methylcrotonoyl-CoA(4-) + H2O <-> (2S,3S)-3-hydroxy-2-methylbutanoyl-CoA(4-)  (cytosol)
   Genes: IQ3_RS0100405 or IQ3_RS0101005

102. 3-hydroxyacyl-CoA dehydrogenase (2-Methylacetoacetyl-CoA), EC 1.1.1.35
   (2S,3S)-3-hydroxy-2-methylbutanoyl-CoA(4-) + NAD+ <-> 2-methylacetoacetyl-CoA(4-) + H+ + NADH  (cytosol)
   Genes: ((IQ3_RS0100405 or IQ3_RS0101005) and unknown gene) or (IQ3_RS0101005 or IQ3_RS0100405)

103. Fatty-Acid- Coenzyme A Ligase (Tetradecanoate), EC 6.2.1.3
   ATP + CoA + tetradecanoate (n-C14:0) -> AMP + Diphosphate + Tetradecanoyl-CoA (n-C14:0CoA)  (cytosol)
   Genes: WP_001295492.1 or IQ3_RS0126050

104. C160 Fatty Acid Activation, EC 6.2.1.3
   ATP + CoA + Hexadecanoate (n-C16:0) -> AMP + Palmitoyl-CoA (n-C16:0CoA) + Diphosphate  (cytosol)
   Genes: WP_001295492.1 or IQ3_RS0126050

105. Fatty-Acid- Coenzyme A Ligase (Hexadecenoate)
   ATP + CoA + Hexadecenoate (n-C16:1) <-> AMP + Hexadecenoyl-CoA (n-C16:1CoA) + Diphosphate  (cytosol)
   Genes: WP_001295492.1 or IQ3_RS0126050

106. C180 Fatty Acid Activation, EC 6.2.1.3
   ATP + CoA + octadecanoate (n-C18:0) -> AMP + Diphosphate + Stearoyl-CoA (n-C18:0CoA)  (cytosol)
   Genes: WP_001295492.1 or IQ3_RS0126050

107. C181 Fatty Acid Activation, EC 6.2.1.3
   ATP + CoA + octadecenoate (n-C18:1) -> AMP + Octadecenoyl-CoA (n-C18:1CoA) + Diphosphate  (cytosol)
   Genes: WP_001295492.1 or IQ3_RS0126050

108. fatty-acid--CoA ligase (ANTEISO15), EC 6.2.1.3
   ATP + CoA + Fatty acid (Anteiso-C15:0) <-> fa4coa,Anteiso-C15:0 CoA Anteisopentadecanoyl-CoA + AMP + Diphosphate  (cytosol)
   Genes: IQ3_RS0126050 or WP_001295492.1

109. fatty-acid--CoA ligase (ANTEISO17), EC 6.2.1.3
   ATP + CoA + Fatty acid (Anteiso-C17:0) <-> fa12coa,Anteiso-C17:0 CoA Anteisoheptadecanoyl-CoA + AMP + Diphosphate  (cytosol)
   Genes: WP_001295492.1 or IQ3_RS0126050

110. fatty-acid--CoA ligase (ISO14), EC 6.2.1.3
   ATP + CoA + Fatty acid (Iso-C14:0) <-> AMP + fa1coa,Iso-C14:0 CoA Isotetradecanoyl-CoA + Diphosphate  (cytosol)
   Genes: WP_001295492.1 or IQ3_RS0126050

111. fatty-acid--CoA ligase (ISO15), EC 6.2.1.3
   ATP + CoA + Fatty acid (Iso-C15:0) <-> AMP + fa3coa,Iso-C15:0 CoA Isopentadecanoyl-CoA + Diphosphate  (cytosol)
   Genes: WP_001295492.1 or IQ3_RS0126050

112. fatty-acid--CoA ligase (ISO16), EC 6.2.1.3
   ATP + CoA + Fatty acid (iso-C16:0) <-> AMP + fa6coa,Iso-C16:0 CoA Isohexadecanoyl-CoA + Diphosphate  (cytosol)
   Genes: IQ3_RS0126050 or WP_001295492.1

113. fatty-acid--CoA ligase (ISO17), EC 6.2.1.3
   ATP + CoA + Fatty acid (Iso-C17:0) <-> AMP + fa11coa, Iso-C17:0 CoA Isoheptadecanoyl-CoA + Diphosphate  (cytosol)
   Genes: IQ3_RS0126050 or WP_001295492.1

114. 3-hydroxyacyl-CoA dehydrogenase (acetoacetyl-CoA), EC 1.1.1.35
   Acetoacetyl-CoA + H+ + NADH <-> (S)-3-hydroxybutanoyl-CoA(4-) + NAD+  (cytosol)
   Genes: (unknown gene and (IQ3_RS0101005 or IQ3_RS0100405)) or (IQ3_RS0100405 or IQ3_RS0101005)

115. 3-hydroxyacyl-CoA dehydratase (3-hydroxybutanoyl-CoA), EC 4.2.1.17
   (S)-3-hydroxybutanoyl-CoA(4-) <-> crotonoyl-CoA(4-) + H2O  (cytosol)
   Genes: IQ3_RS0101005 or IQ3_RS0100405

116. 3-hydroxyacyl-CoA dehydrogenase (3-oxohexanoyl-CoA), EC 1.1.1.35
   3-Oxohexanoyl-CoA + H+ + NADH <-> (S)-3-Hydroxyhexanoyl-CoA + NAD+  (cytosol)
   Genes: (unknown gene and (IQ3_RS0100405 or IQ3_RS0101005)) or (IQ3_RS0100405 or IQ3_RS0101005)

117. 3-hydroxyacyl-CoA dehydrogenase (3-oxooctanoyl-CoA), EC 1.1.1.35
   3-Oxooctanoyl-CoA + H+ + NADH <-> (S)-3-Hydroxyoctanoyl-CoA + NAD+  (cytosol)
   Genes: (unknown gene and (IQ3_RS0100405 or IQ3_RS0101005)) or (IQ3_RS0100405 or IQ3_RS0101005)

118. 3-hydroxyacyl-CoA dehydratase (3-hydroxyoctanoyl-CoA), EC 4.2.1.17
   (S)-3-Hydroxyoctanoyl-CoA <-> H2O + trans-Oct-2-enoyl-CoA  (cytosol)
   Genes: IQ3_RS0100405 or IQ3_RS0101005

119. 3-hydroxyacyl-CoA dehydrogenase (3-oxodecanoyl-CoA), EC 1.1.1.35
   3-Oxodecanoyl-CoA + H+ + NADH <-> (S)-3-Hydroxydecanoyl-CoA + NAD+  (cytosol)
   Genes: ((IQ3_RS0100405 or IQ3_RS0101005) and unknown gene) or (IQ3_RS0100405 or IQ3_RS0101005)

120. 3-hydroxyacyl-CoA dehydratase (3-hydroxydecanoyl-CoA), EC 4.2.1.17
   (S)-3-Hydroxydecanoyl-CoA <-> trans-Dec-2-enoyl-CoA + H2O  (cytosol)
   Genes: IQ3_RS0100405 or IQ3_RS0101005

121. 3-hydroxyacyl-CoA dehydrogenase (3-oxododecanoyl-CoA), EC 1.1.1.35
   3-Oxododecanoyl-CoA + H+ + NADH <-> (S)-3-Hydroxydodecanoyl-CoA + NAD+  (cytosol)
   Genes: ((IQ3_RS0100405 or IQ3_RS0101005) and unknown gene) or (IQ3_RS0101005 or IQ3_RS0100405)

122. 3-hydroxyacyl-CoA dehydratase (3-hydroxydodecanoyl-CoA), EC 4.2.1.17
   (S)-3-Hydroxydodecanoyl-CoA <-> trans-Dodec-2-enoyl-CoA + H2O  (cytosol)
   Genes: IQ3_RS0101005 or IQ3_RS0100405

123. 3-hydroxyacyl-CoA dehydrogenase (3-oxotetradecanoyl-CoA), EC 1.1.1.35
   3-Oxotetradecanoyl-CoA + H+ + NADH <-> (S)-3-Hydroxytetradecanoyl-CoA + NAD+  (cytosol)
   Genes: ((IQ3_RS0100405 or IQ3_RS0101005) and unknown gene) or (IQ3_RS0101005 or IQ3_RS0100405)

124. 3-hydroxyacyl-CoA dehydratase (3-hydroxytetradecanoyl-CoA), EC 4.2.1.17
   (S)-3-Hydroxytetradecanoyl-CoA <-> H2O + trans-Tetradec-2-enoyl-CoA  (cytosol)
   Genes: IQ3_RS0100405 or IQ3_RS0101005

125. 3-hydroxyacyl-CoA dehydrogenase (3-oxohexadecanoyl-CoA), EC 1.1.1.35
   3-oxopalmitoyl-CoA(4-) + H+ + NADH <-> (S)-3-Hydroxyhexadecanoyl-CoA + NAD+  (cytosol)
   Genes: ((IQ3_RS0101005 or IQ3_RS0100405) and unknown gene) or (IQ3_RS0100405 or IQ3_RS0101005)

126. 3-hydroxyacyl-CoA dehydratase (3-hydroxyhexadecanoyl-CoA), EC 4.2.1.17
   (S)-3-Hydroxyhexadecanoyl-CoA <-> H2O + trans-Hexadec-2-enoyl-CoA  (cytosol)
   Genes: IQ3_RS0100405 or IQ3_RS0101005

127. 3-hydroxyadipyl-CoA dehydrogenase (NADH), EC 1.1.1.35
   (3S)-3-Hydroxyadipyl-CoA + NAD+ -> H+ + NADH + 3-Oxoadipyl-CoA  (cytosol)
   Genes: (unknown gene and (IQ3_RS0101005 or IQ3_RS0100405)) or (IQ3_RS0101005 or IQ3_RS0100405)

128. Palmitoyl Coenzyme A Hydrolase
   docosanoylcoa + H2O <-> CoA + Behenic acid + H+  (cytosol)
   Genes: IQ3_RS0107715 or IQ3_RS0118505

129. Palmitoyl Coenzyme A Hydrolase, EC 3.1.2.2
   H2O + tetracosanoyl-CoA (n-C24:0CoA) <-> CoA + H+ + lignocerate  (cytosol)
   Genes: IQ3_RS0107715 or IQ3_RS0118505

130. RE3237
   H2O + nervonyl coenzyme A <-> CoA + H+ + nervonate  (cytosol)
   Genes: IQ3_RS0118505 or IQ3_RS0107715

131. RE3238
   11-cis-eicosenoyl-CoA + H2O <-> Eicosenoic acid + CoA + H+  (cytosol)
   Genes: IQ3_RS0118505 or IQ3_RS0107715

132. RE3239
   cis-13-docosenoyl-CoA + H2O <-> CoA + docosenoic acid (C22:1) + H+  (cytosol)
   Genes: IQ3_RS0107715 or IQ3_RS0118505

Subsystem: Fatty acid synthesis